One subsystem of iCW773 (harounbensaadi/GSM-Corynebacterium-glutamicum), a genome-scale metabolic model of Corynebacterium glutamicum ATCC 13032: 8 reactions and 7 genes.
The model file names no subsystems; reactions are grouped by the subsystem or pathway that their identifiers have in BiGG, VMH, KEGG or MetaCyc, so a group may be only a fragment of its pathway.

reaction | equation | compartment | EC | gene rule | PMID
Isocitrate lyase | Isocitrate => Glyoxylate + Succinate | cytosol | 4.1.3.1 | cg2560 | -
malate synthase | AcetyL_CoA + Glyoxylate + H2O => CoA + H+ + L_Malate | cytosol | 2.3.3.9 | cg2559 | -
malic enzyme (NAD) | L_Malate + NAD+ => CO2 + NADH + Pyruvate | cytosol | 1.1.1.38, 1.1.1.39 | cg0287 or cg3335 | -
malic enzyme (NADP) | L_Malate + NADP+ => CO2 + NADPH + Pyruvate | cytosol | 1.1.1.40 | cg3335 | -
inorganic diphosphatase | H2O + Diphosphate => H+ + 2 Phosphate | cytosol | 3.6.1.1 | cg2988 | -
inorganic triphosphatase | H2O + Inorganic triphosphate => H+ + Phosphate + Diphosphate | cytosol | 3.6.1.25 | cg2988 | -
phosphoenolpyruvate carboxylase | CO2 + H2O + Phosphoenolpyruvate => H+ + Oxaloacetate + Phosphate | cytosol | 4.1.1.31 | cg1787 | -
phosphoenolpyruvate carboxykinase | ATP + Oxaloacetate => ADP + CO2 + Phosphoenolpyruvate | cytosol | 4.1.1.49 | cg3170 | -

Subsystem: Anaplerotic Reactions